One subsystem of L_lactis_310 (DriesClose/Validation-PaRMMoSaHN), a genome-scale metabolic model of an organism or community that the file does not name: 16 reactions and 8 genes.

1. cellobiose glucohydrolase, EC 3.2.1.21
   H2O + CELB → 2 beta-D-Glucose  (cytosol)
   Genes: MAHDIM_01490 or MAHDIM_02715 or MAHDIM_04840 or MAHDIM_07670 or MAHDIM_07930 or MAHDIM_08090 or MAHDIM_09415

2. cellobiose glucohydrolase, EC 3.2.1.21
   H2O + CELB → 2 D-Glucose  (cytosol)
   Genes: MAHDIM_01490 or MAHDIM_02715 or MAHDIM_04840 or MAHDIM_07670 or MAHDIM_07930 or MAHDIM_08090 or MAHDIM_09415

3. beta-glucosidase (methyl-alpha-D-glucoside), EC 3.2.1.21
   H2O + alpha-Methyl-D-glucoside ⇌ D-Glucose + Methanol  (cytosol)
   Genes: MAHDIM_01490 or MAHDIM_02715 or MAHDIM_04840 or MAHDIM_07670 or MAHDIM_07930 or MAHDIM_08090 or MAHDIM_09415

4. beta-glucosidase, EC 3.2.1.21
   H2O + beta-Methylglucoside ⇌ D-Glucose + Methanol  (cytosol)
   Genes: MAHDIM_01490 or MAHDIM_02715 or MAHDIM_04840 or MAHDIM_07670 or MAHDIM_07930 or MAHDIM_08090 or MAHDIM_09415

5. beta-D-Glucosyl-2-coumarinate glucohydrolase, EC 3.2.1.21
   H2O + beta-D-Glucosyl-2-coumarinate → D-Glucose + 2-Coumarinate  (cytosol)
   Genes: MAHDIM_01490 or MAHDIM_02715 or MAHDIM_04840 or MAHDIM_07670 or MAHDIM_07930 or MAHDIM_08090 or MAHDIM_09415

6. D-Glucoside glucohydrolase, EC 3.2.1.21
   H2O + D-Glucoside → D-Glucose + ROH  (cytosol)
   Genes: MAHDIM_01490 or MAHDIM_02715 or MAHDIM_04840 or MAHDIM_07670 or MAHDIM_07930 or MAHDIM_08090 or MAHDIM_09415

7. Cyanoglycoside glucohydrolase, EC 3.2.1.21
   H2O + Cyanoglycoside → D-Glucose + Cyanohydrin  (cytosol)
   Genes: MAHDIM_01490 or MAHDIM_02715 or MAHDIM_04840 or MAHDIM_07670 or MAHDIM_07930 or MAHDIM_08090 or MAHDIM_09415

8. cellobiose glucohydrolase, EC 3.2.1.21
   H2O + beta-Cellobiose → 2 beta-D-Glucose  (cytosol)
   Genes: MAHDIM_01490 or MAHDIM_02715 or MAHDIM_04840 or MAHDIM_07670 or MAHDIM_07930 or MAHDIM_08090 or MAHDIM_09415

9. cellobiose glucohydrolase, EC 3.2.1.21
   H2O + alpha-Cellobiose → 2 ALPHA-D-GLUCOSE  (cytosol)
   Genes: MAHDIM_01490 or MAHDIM_02715 or MAHDIM_04840 or MAHDIM_07670 or MAHDIM_07930 or MAHDIM_08090 or MAHDIM_09415

10. Cyanoglycoside glucohydrolase, EC 3.2.1.21
   H2O + Cyanoglycoside → beta-D-Glucose + Cyanohydrin  (cytosol)
   Genes: MAHDIM_01490 or MAHDIM_02715 or MAHDIM_04840 or MAHDIM_07670 or MAHDIM_07930 or MAHDIM_08090 or MAHDIM_09415

11. Cyanoglycoside glucohydrolase, EC 3.2.1.21
   H2O + Cyanoglycoside → Cyanohydrin + ALPHA-D-GLUCOSE  (cytosol)
   Genes: MAHDIM_01490 or MAHDIM_02715 or MAHDIM_04840 or MAHDIM_07670 or MAHDIM_07930 or MAHDIM_08090 or MAHDIM_09415

12. beta-D-Glucosyl-2-coumarinate glucohydrolase, EC 3.2.1.21
   H2O + beta-D-Glucosyl-2-coumarinate → beta-D-Glucose + 2-Coumarinate  (cytosol)
   Genes: MAHDIM_01490 or MAHDIM_02715 or MAHDIM_04840 or MAHDIM_07670 or MAHDIM_07930 or MAHDIM_08090 or MAHDIM_09415

13. beta-D-Glucosyl-2-coumarinate glucohydrolase, EC 3.2.1.21
   H2O + beta-D-Glucosyl-2-coumarinate → 2-Coumarinate + ALPHA-D-GLUCOSE  (cytosol)
   Genes: MAHDIM_01490 or MAHDIM_02715 or MAHDIM_04840 or MAHDIM_07670 or MAHDIM_07930 or MAHDIM_08090 or MAHDIM_09415

14. 1,4-beta-D-Glucan glucohydrolase, EC 3.2.1.21
   H2O + Cellulose → beta-D-Glucose  (cytosol)
   Genes: MAHDIM_01490 or MAHDIM_02715 or MAHDIM_04840 or MAHDIM_07670 or MAHDIM_07930 or MAHDIM_08090 or MAHDIM_09415

15. Exo-cellobiohydrolase, EC 3.2.1.91
   H2O + Cellotetraose → 2 CELB  (extracellular space)
   Genes: MAHDIM_01490 or MAHDIM_02715 or MAHDIM_03345 or MAHDIM_04840 or MAHDIM_07670 or MAHDIM_07930 or MAHDIM_08090 or MAHDIM_09415

16. Extracellular cellulose degradation, EC 3.2.1.21
   499 H2O + Cellulose-e0 → 500 D-Glucose  (extracellular space)
   Genes: MAHDIM_01490 or MAHDIM_02715 or MAHDIM_04840 or MAHDIM_07670 or MAHDIM_07930 or MAHDIM_08090 or MAHDIM_09415

Genes: MAHDIM_01490, MAHDIM_02715, MAHDIM_04840, MAHDIM_07670, MAHDIM_07930, MAHDIM_08090, MAHDIM_09415, MAHDIM_03345

Subsystem: cellulose degradation II (fungi)